AGORA2 Escherichia coli EC1856: ROS detoxification
Organism: Escherichia coli EC1856
3 reactions and 12 genes.

1. Superoxide Dismutase (SPODM), EC 1.15.1.1
   2 H+ + 2 superoxide -> Hydrogen peroxide + O2  (cytosol)
   Genes: ECEC1856_RS02895 or (WP_000007283.1 or ECEC1856_RS15220) or (ECEC1856_RS15265 or ECEC1856_RS19915) or WP_001297064.1 or WP_001296937.1

2. hydrogen peroxide reductase (thioredoxin) (THIORDXi), EC 1.11.1.7
   Hydrogen peroxide + Reduced thioredoxin -> 2 H2O + Oxidized thioredoxin  (cytosol)
   Genes: ECEC1856_RS03525

3. Hydrogen-Peroxide:Hydrogen-Peroxide Oxidoreductase Ec:1.11.1.6 (r0010)
   2 Hydrogen peroxide -> 2 H2O + O2  (cytosol)
   Genes: (WP_000488340.1 or ECEC1856_RS14840 or ECEC1856_RS00155 or ECEC1856_RS02695) or (ECEC1856_RS02695 or ECEC1856_RS00155 or WP_000488340.1 or ECEC1856_RS14840)

Genes: ECEC1856_RS02895, WP_000007283.1, ECEC1856_RS15220, ECEC1856_RS15265, ECEC1856_RS19915, WP_001297064.1, WP_001296937.1, ECEC1856_RS03525, WP_000488340.1, ECEC1856_RS14840, ECEC1856_RS00155, ECEC1856_RS02695